Folate metabolism in Klebsiella pneumoniae PR04
Subsystem of AGORA2 Klebsiella pneumoniae PR04, a genome-scale metabolic model of Klebsiella pneumoniae PR04, version 2.01. It holds 29 reactions and 37 genes.
Reactions are grouped by the subsystem they have in other AGORA2 strains.

1. 4-amino-4-deoxychorismate synthase (ADCS), EC 2.6.1.85
   chorismate + L-glutamine => 4-amino-4-deoxychorismate + L-glutamate  (cytoplasm)
   Genes: 1279040.3.300_22.peg or 1279040.3.4302_21.peg

2. 4-aminobenzoate synthase (ADCL), EC 4.1.3.38
   4-amino-4-deoxychorismate => 4-Aminobenzoate + H+ + Pyruvate  (cytoplasm)
   Genes: 1279040.3.1793.peg

3. dihydropteroate synthase (DHPS), EC 2.5.1.15
   2-Amino-4-hydroxy-6-hydroxymethyl-7,8-dihydropteridine + 4-Aminobenzoate => Dihydropteroate + H2O  (cytoplasm)
   Genes: G421_RS03230 or WP_002918371.1 or WP_002898157.1

4. dihydrofolate synthase (DHFS), EC 6.3.2.12
   ATP + Dihydropteroate + L-glutamate => ADP + 7,8-Dihydrofolate + H+ + phosphate  (cytoplasm)
   Genes: 1279040.3.1514_11_19.peg

5. dihydrofolate reductase (DHFOR2), EC 1.5.1.3
   7,8-Dihydrofolate + NADP+ <=> Folate + NADPH  (cytoplasm)
   Genes: G421_RS18120 or G421_RS05320 or WP_002888320.1

6. Dihydrofolate Reductase (DHFR), EC 1.5.1.3
   7,8-Dihydrofolate + H+ + NADPH <=> NADP+ + 5,6,7,8-Tetrahydrofolate  (cytoplasm)
   Genes: 1279040.3.1034_12.peg

7. 5-Formyltetrahydrofolate:L-glutamate N-formiminotransferase (5MTHFGLUNFT)
   5-formyltetrahydrofolate(2-) + L-glutamate <=> H+ + N-Formyl-L-glutamate + 5,6,7,8-Tetrahydrofolate  (cytoplasm)
   Genes: G421_RS16775 or WP_004150007.1

8. TetrahydrofolateL-glutamate gamma-ligase (ADP-forming) (FPGS_tm), EC 6.3.2.17
   ATP + L-glutamate + 5,6,7,8-Tetrahydrofolate => ADP + H+ + phosphate + Tetrahydrofolyl-[Glu](2)  (cytoplasm)
   Genes: 1279040.3.1514_11_19.peg

9. Glutamate formiminotransferase (EC 2.1.2.5) @ Glutamate formyltransferase (GLUFORT)
   5-Formiminotetrahydrofolate + L-glutamate <=> N-Formimidoyl-L-glutamate + H+ + 5,6,7,8-Tetrahydrofolate  (cytoplasm)
   Genes: WP_004150007.1 or G421_RS16775

10. Glycine Cleavage System (GLYCL), EC 2.1.2.10
   Glycine + NAD+ + 5,6,7,8-Tetrahydrofolate => CO2 + 5,10-Methylenetetrahydrofolate + NADH + Ammonium  (cytoplasm)
   Genes: WP_004145656.1 or G421_RS23445

11. methylenetetrahydrofolate reductase NADPH2 (METFR), EC 1.5.1.20
   5-Methyltetrahydrofolate + NADP+ <=> 2 H+ + 5,10-Methylenetetrahydrofolate + NADPH  (cytoplasm)
   Genes: WP_002882952.1 or G421_RS17930

12. Methylenetetrahydrofolate Dehydrogenase (NADP) (MTHFD), EC 1.5.1.5
   5,10-Methylenetetrahydrofolate + NADP+ <=> 5,10-Methenyltetrahydrofolate + NADPH  (cytoplasm)
   Genes: G421_RS08105 and G421_RS08105

13. aminomethyltransferase (FOMETR)
   5-formyltetrahydrofolate(2-) + H+ <=> H2O + 5,10-Methenyltetrahydrofolate  (cytoplasm)
   Genes: G421_RS23445 or WP_004145656.1

14. Methenyltetrahydrofolate Cyclohydrolase (MTHFC), EC 3.5.4.9
   H2O + 5,10-Methenyltetrahydrofolate <=> 10-Formyltetrahydrofolate + H+  (cytoplasm)
   Genes: G421_RS08105 and G421_RS08105

15. Folylpolyglutamate Synthetase (10Fthf) (FPGS7), EC 6.3.2.17
   10-Formyltetrahydrofolate + ATP + 4 L-glutamate => 10-formyltetrahydrofolate-[Glu](5) + ADP + 3 H2O + H+ + phosphate  (cytoplasm)
   Genes: G421_RS07680 and G421_RS07680

16. formyltetrahydrofolate deformylase (FTHFD), EC 3.5.1.10
   10-Formyltetrahydrofolate + H2O => Formate + H+ + 5,6,7,8-Tetrahydrofolate  (cytoplasm)
   Genes: WP_004151854.1 or G421_RS19170

17. rxn03005 (THFHL)
   N2-Formyl-N1-(5-phospho-D-ribosyl)glycinamide + 2 H+ + 5,6,7,8-Tetrahydrofolate <=> N1-(5-Phospho-D-ribosyl)glycinamide + H2O + 5,10-Methenyltetrahydrofolate  (cytoplasm)
   Genes: G421_RS23445 or WP_004145656.1

18. dihydropteroate synthase (FOLD3), EC 2.5.1.15
   2-Amino-4-hydroxy-6-hydroxymethyl-7,8-dihydropteridine diphosphate + 4-Aminobenzoate => Dihydropteroate + Diphosphate  (cytoplasm)
   Genes: 1279040.3.623.peg

19. alkaline phosphatase (Dihydroneopterin) (AKP1), EC 3.1.3.1
   7,8-dihydroneopterin 3-triphosphate(4-) + 3 H2O => Dihydroneopterin + 2 H+ + 3 phosphate  (cytoplasm)
   Genes: G421_RS04385 or WP_004143408.1 or WP_004213051.1 or WP_002902516.1 or WP_038807586.1

20. dihydroneopterin aldolase (DHNPA), EC 4.1.2.25
   Dihydroneopterin => 2-Amino-4-hydroxy-6-hydroxymethyl-7,8-dihydropteridine + glycolaldehyde  (cytoplasm)
   Genes: 1279040.3.3356_7.peg

21. 2-amino-4-hydroxy-6-hydroxymethyldihydropteridine diphosphokinase (HPPK), EC 2.7.6.3
   2-Amino-4-hydroxy-6-hydroxymethyl-7,8-dihydropteridine + ATP => 2-Amino-4-hydroxy-6-hydroxymethyl-7,8-dihydropteridine diphosphate + AMP + H+  (cytoplasm)
   Genes: 1279040.3.1140.peg

22. Meso-diaminopimelate D-dehydrogenase (DAPMDH), EC 1.4.1.16
   meso-2,6-Diaminoheptanedioate + H2O + NADP+ <=> H+ + L-2-Amino-6-oxopimelate + NADPH + Ammonium  (cytoplasm)
   Genes: 1279040.3.2744.peg

23. Dihydroneopterin triphosphate pyrophosphatase (DNTPPA), EC 3.6.1.-
   7,8-dihydroneopterin 3-triphosphate(4-) + H2O => Dihydroneopterin monophosphate + H+ + Diphosphate  (cytoplasm)

24. Dihydroneopterin monophosphate dephosphorylase (DNMPPA), EC 3.6.1.-
   Dihydroneopterin monophosphate + H2O => Dihydroneopterin + phosphate  (cytoplasm)

25. 5-Formethyltetrahydrofolate Cyclo-Ligase (FTHFCL), EC 6.3.3.2
   5-formyltetrahydrofolate(2-) + ATP => ADP + 5,10-Methenyltetrahydrofolate + phosphate  (cytoplasm)
   Genes: WP_004144746.1 or G421_RS13465 or G421_RS23045 or WP_003026048.1

26. GTP 7, 8-8, 9-Dihydrolase (r0120), EC 3.5.4.16
   GTP + H2O => Formamidopyrimidine nucleoside triphosphate  (cytoplasm)
   Genes: G421_RS07050 or WP_038807697.1 or G421_RS06860

27. Formamidopyrimidine Nucleoside Triphosphate 7, 8-8, 9-Dihydrolase (r0775), EC 3.5.4.16
   Formamidopyrimidine nucleoside triphosphate + H2O => 2,5-Diaminopyrimidine nucleoside triphosphate + Formate + H+  (cytoplasm)
   Genes: G421_RS07050 or WP_038807697.1 or G421_RS06860

28. GTP 7, 8-8, 9-Dihydrolase (r0777), EC 3.5.4.16
   2,5-Diaminopyrimidine nucleoside triphosphate => 2,5-Diamino-6-(5-triphosphoryl-3,4-trihydroxy-2-oxopentyl)- amino-4-oxopyrimidine  (cytoplasm)
   Genes: G421_RS07050 or WP_038807697.1 or G421_RS06860

29. 2-Amino-4-Hydroxy-6- (Erythro-1, 2, 3-Trihydroxypropyl) Dihydropteridine Triphosphate 7, 8-8, 9-Dihydrolase (r0708), EC 3.5.4.16
   7,8-dihydroneopterin 3-triphosphate(4-) + H2O => 2,5-Diamino-6-(5-triphosphoryl-3,4-trihydroxy-2-oxopentyl)- amino-4-oxopyrimidine  (cytoplasm)
   Genes: G421_RS07050 or WP_038807697.1 or G421_RS06860

Genes: G421_RS16775, WP_004150007.1, 1279040.3.1793.peg, 1279040.3.300_22.peg, 1279040.3.4302_21.peg, G421_RS04385, WP_004143408.1, WP_004213051.1, WP_002902516.1, WP_038807586.1, 1279040.3.2744.peg, G421_RS18120, G421_RS05320, WP_002888320.1, 1279040.3.1034_12.peg, 1279040.3.1514_11_19.peg, 1279040.3.3356_7.peg, G421_RS03230, WP_002918371.1, WP_002898157.1, 1279040.3.623.peg, G421_RS23445, WP_004145656.1, G421_RS07680, WP_004144746.1, G421_RS13465, G421_RS23045, WP_003026048.1, WP_004151854.1, G421_RS19170, 1279040.3.1140.peg, WP_002882952.1, G421_RS17930, G421_RS08105, G421_RS07050, WP_038807697.1, G421_RS06860